ModelinRefCondition_udpgal_c (bgoli/cbmpy-dev): Inorganic Ion Transport and Metabolism
Organism: an organism or community that the file does not name
11 reactions.
The model file names no subsystems; reactions are grouped by the subsystem or pathway that their identifiers have in BiGG, VMH, KEGG or MetaCyc, so a group may be only a fragment of its pathway.

1. iron (II) transport via ABC system (periplasm)
   ATP [cytosol] + H2O [cytosol] + Fe2+ [periplasm] => ADP [cytosol] + H+ [cytosol] + Phosphate [cytosol] + Fe2+ [cytosol]

2. Cobalt (Co+2) ABC transporter (periplasm)
   ATP [cytosol] + H2O [cytosol] + Co2+ [cytosol] => ADP [cytosol] + H+ [cytosol] + Phosphate [cytosol] + Co2+ [periplasm]

3. sulfate transport via ABC system (periplasm), EC 3.6.3.25
   ATP [cytosol] + H2O [cytosol] + Sulfate [periplasm] => ADP [cytosol] + H+ [cytosol] + Phosphate [cytosol] + Sulfate [cytosol]

4. sodium transport out via proton antiport (cytoplasm to periplasm)
   H+ [periplasm] + Sodium [cytosol] <=> H+ [cytosol] + Sodium [periplasm]

5. phosphate transport via ABC system (uptake, periplasm), EC 3.6.3.27
   ATP [cytosol] + H2O [cytosol] + Phosphate [periplasm] => ADP [cytosol] + H+ [cytosol] + 2 Phosphate [cytosol]

6. ammonia ireversible transport (periplasm)
   H+ [periplasm] + Ammonium [periplasm] => H+ [cytosol] + Ammonium [cytosol]

7. calcium (Ca+2) transport out via proton antiport (periplasm)
   H+ [periplasm] + Calcium [cytosol] => H+ [cytosol] + Calcium [periplasm]

8. magnesium (+2) transport in via P-type Atpase
   ATP [cytosol] + H2O [cytosol] + magnesium [periplasm] => ADP [cytosol] + H+ [cytosol] + Phosphate [cytosol] + magnesium [cytosol]

9. molybdate transport via ABC system (periplasm), EC 3.6.3.29
   ATP [cytosol] + H2O [cytosol] + Molybdate [periplasm] => ADP [cytosol] + H+ [cytosol] + Phosphate [cytosol] + Molybdate [cytosol]

10. Zinc (Zn+2) ABC transporter (periplasm), EC 3.6.3.5
   ATP [cytosol] + H2O [cytosol] + Zinc [cytosol] => ADP [cytosol] + H+ [cytosol] + Phosphate [cytosol] + Zinc [periplasm]

11. zinc (Zn+2) transport via ABC system (periplasm), EC 3.6.3.5
   ATP [cytosol] + H2O [cytosol] + Zinc [periplasm] => ADP [cytosol] + H+ [cytosol] + Phosphate [cytosol] + Zinc [cytosol]